Pathway: Metabolic pathways - Pseudomonadaceae bacterium T75 (part 3 of 8)
KEGG pathway pbau01100
Organism: Pseudomonadaceae bacterium T75 (Prokaryotes > Bacteria > other Gammaproteobacteria > unclassified Pseudomonadaceae)
Derived from the reference map by orthology, which does not show that the pathway is active here.

[PreQ1 biosynthesis, GTP => 7-Aminomethyl-7-deazaguanine (module M00988, complete in this genome)]
Step 4: 2,5-Diamino-6-(5'-triphosphoryl-3',4'-trihydroxy-2'-oxopentyl)-amino-4-oxopyrimidine <=> 7,8-Dihydroneopterin 3'-triphosphate. 7,8-Dihydroneopterin 3'-triphosphate + H2O <=> 2,5-Diamino-6-(5'-triphosphoryl-3',4'-trihydroxy-2'-oxopentyl)-amino-4-oxopyrimidine (R04639, EC 3.5.4.16). Catalysed by GTP cyclohydrolase IA: folE.
Step 5: 7,8-Dihydroneopterin 3'-triphosphate <=> 6-Carboxy-5,6,7,8-tetrahydropterin. 7,8-Dihydroneopterin 3'-triphosphate + H2O <=> 6-Carboxy-5,6,7,8-tetrahydropterin + Acetaldehyde + Triphosphate (R09959, EC 4.1.2.50). Catalysed by 6-pyruvoyltetrahydropterin/6-carboxytetrahydropterin synthase: queD (OS670_04725).
Step 6: 6-Carboxy-5,6,7,8-tetrahydropterin <=> 7-Carboxy-7-carbaguanine. 6-Carboxy-5,6,7,8-tetrahydropterin <=> 7-Carboxy-7-carbaguanine + Ammonia (R10002, EC 4.3.99.3). Catalysed by 7-carboxy-7-deazaguanine synthase: queE (OS670_00145).
Step 7: 7-Carboxy-7-carbaguanine <=> 7-Cyano-7-carbaguanine. 2 ATP + Ammonia + 7-Carboxy-7-carbaguanine <=> 2 AMP + 2 Diphosphate + 7-Cyano-7-carbaguanine (R09978, EC 6.3.4.20). Catalysed by 7-cyano-7-deazaguanine synthase: queC (OS670_00150), OS670_15180.
Step 8: 7-Cyano-7-carbaguanine <=> 7-Aminomethyl-7-carbaguanine. 7-Aminomethyl-7-carbaguanine + 2 NADP+ <=> 7-Cyano-7-carbaguanine + 2 NADPH + 2 H+ (R07605, EC 1.7.1.13). Catalysed by 7-cyano-7-deazaguanine reductase: queF (OS670_01100).

[Methylcitrate cycle (module M00982, complete in this genome)]
Step 1: Oxaloacetate + Propanoyl-CoA <=> 2-Methylcitrate. 2-Methylcitrate + CoA <=> Propanoyl-CoA + Oxaloacetate + H2O (R00931, EC 2.3.3.5). Catalysed by 2-methylcitrate synthase: prpC.
Step 2: 2-Methylcitrate <=> 2-Methyl-trans-aconitate. 2-Methylcitrate <=> 2-Methyl-trans-aconitate + H2O (R11263, EC 4.2.1.117). Catalysed by 2-methylcitrate dehydratase (2-methyl-trans-aconitate forming): acnD (OS670_03680).
Step 3: 2-Methyl-trans-aconitate <=> (Z)-But-2-ene-1,2,3-tricarboxylate (R11264, EC 5.3.3.-). Catalysed by 2-methylaconitate isomerase: prpF (OS670_03675).
Step 4: (Z)-But-2-ene-1,2,3-tricarboxylate <=> (2S,3R)-3-Hydroxybutane-1,2,3-tricarboxylate. (2S,3R)-3-Hydroxybutane-1,2,3-tricarboxylate <=> (Z)-But-2-ene-1,2,3-tricarboxylate + H2O (R04425, EC 4.2.1.99). Catalysed by aconitate hydratase 2 / 2-methylisocitrate dehydratase: acnB; aconitate hydratase A / 2-methylisocitrate dehydratase: acnA.
Step 5: (2S,3R)-3-Hydroxybutane-1,2,3-tricarboxylate <=> Succinate. (2S,3R)-3-Hydroxybutane-1,2,3-tricarboxylate <=> Pyruvate + Succinate (R00409, EC 4.1.3.30). Catalysed by isocitrate/methylisocitrate lyase: OS670_04710; methylisocitrate lyase: prpB (OS670_03690).
Step 6: Succinate <=> Fumarate. Reaction R02164 (sdhA, OS670_05195, OS670_13800, sdhC, sdhD), as in step 8 of module M00009.
Step 7: Fumarate <=> (S)-Malate. Reaction R01082 (OS670_08020, OS670_05830), as in step 9 of module M00009.
Step 8: (S)-Malate <=> Oxaloacetate. Reaction R00361 (OS670_09070, mqo), as in step 10 of module M00009.

[Shikimate pathway, phosphoenolpyruvate + erythrose-4P => chorismate (module M00022, complete in this genome)]
Step 1: Phosphoenolpyruvate + D-Erythrose 4-phosphate <=> 2-Dehydro-3-deoxy-D-arabino-heptonate 7-phosphate. Phosphoenolpyruvate + D-Erythrose 4-phosphate + H2O <=> 2-Dehydro-3-deoxy-D-arabino-heptonate 7-phosphate + Orthophosphate (R01826, EC 2.5.1.54). Catalysed by 3-deoxy-7-phosphoheptulonate synthase: OS670_04175, OS670_06185, OS670_06260.
Step 2: 2-Dehydro-3-deoxy-D-arabino-heptonate 7-phosphate <=> 3-Dehydroquinate. 2-Dehydro-3-deoxy-D-arabino-heptonate 7-phosphate <=> 3-Dehydroquinate + Orthophosphate (R03083, EC 4.2.3.4). Catalysed by 3-dehydroquinate synthase: aroB (OS670_09910).
Step 3: 3-Dehydroquinate <=> 3-Dehydroshikimate. 3-Dehydroquinate <=> 3-Dehydroshikimate + H2O (R03084, EC 4.2.1.10). Catalysed by 3-dehydroquinate dehydratase II: aroQ (OS670_08150).
Step 4: 3-Dehydroshikimate <=> Shikimate. Shikimate + NADP+ <=> 3-Dehydroshikimate + NADPH + H+ (R02413, EC 1.1.1.25). Catalysed by shikimate dehydrogenase: aroE (OS670_12560).
Step 5: Shikimate <=> Shikimate 3-phosphate. ATP + Shikimate <=> ADP + Shikimate 3-phosphate (R02412, EC 2.7.1.71). Catalysed by shikimate kinase: aroK (OS670_09915).
Step 6: Shikimate 3-phosphate <=> 5-O-(1-Carboxyvinyl)-3-phosphoshikimate. Phosphoenolpyruvate + Shikimate 3-phosphate <=> Orthophosphate + 5-O-(1-Carboxyvinyl)-3-phosphoshikimate (R03460, EC 2.5.1.19). Catalysed by cyclohexadieny/prephenate dehydrogenase / 3-phosphoshikimate 1-carboxyvinyltransferase: OS670_04060.
Step 7: 5-O-(1-Carboxyvinyl)-3-phosphoshikimate <=> Chorismate. 5-O-(1-Carboxyvinyl)-3-phosphoshikimate <=> Chorismate + Orthophosphate (R01714, EC 4.2.3.5). Catalysed by chorismate synthase: aroC (OS670_03995).

[Pyridoxal phosphate biosynthesis, erythrose-4P => pyridoxal-P (module M00124, complete in this genome)]
Step 1: D-Erythrose 4-phosphate <=> 4-Phospho-D-erythronate. D-Erythrose 4-phosphate + NAD+ + H2O <=> 4-Phospho-D-erythronate + NADH + H+ (R01825, EC 1.2.1.72). Catalysed by D-erythrose 4-phosphate dehydrogenase: epd (OS670_10785).
Step 2: 4-Phospho-D-erythronate <=> 2-Oxo-3-hydroxy-4-phosphobutanoate. 4-Phospho-D-erythronate + NAD+ <=> 2-Oxo-3-hydroxy-4-phosphobutanoate + NADH + H+ (R04210, EC 1.1.1.290). Catalysed by erythronate-4-phosphate dehydrogenase: pdxB (OS670_03935).
Step 3: 2-Oxo-3-hydroxy-4-phosphobutanoate <=> O-Phospho-4-hydroxy-L-threonine. O-Phospho-4-hydroxy-L-threonine + 2-Oxoglutarate <=> 2-Oxo-3-hydroxy-4-phosphobutanoate + L-Glutamate (R05085, EC 2.6.1.52). Catalysed by phosphoserine aminotransferase: serC (OS670_03830), serC (OS670_04075).
Step 4: O-Phospho-4-hydroxy-L-threonine <=> 2-Amino-3-oxo-4-phosphonooxybutyrate. O-Phospho-4-hydroxy-L-threonine + NAD+ <=> 2-Amino-3-oxo-4-phosphonooxybutyrate + NADH + H+ (R05681, EC 1.1.1.262). Catalysed by 4-hydroxythreonine-4-phosphate dehydrogenase: pdxA (OS670_09285).
Step 5: 2-Amino-3-oxo-4-phosphonooxybutyrate <=> 3-Amino-2-oxopropyl phosphate. 2-Amino-3-oxo-4-phosphonooxybutyrate <=> 3-Amino-2-oxopropyl phosphate + CO2 (R07406, EC 1.1.1.262). Catalysed by 4-hydroxythreonine-4-phosphate dehydrogenase: pdxA.
Step 6: 3-Amino-2-oxopropyl phosphate <=> Pyridoxine phosphate. 3-Amino-2-oxopropyl phosphate + 1-Deoxy-D-xylulose 5-phosphate <=> Pyridoxine phosphate + Orthophosphate + 2 H2O (R05838, EC 2.6.99.2). Catalysed by pyridoxine 5-phosphate synthase: pdxJ (OS670_07565).
Step 7: Pyridoxine phosphate <=> Pyridoxal phosphate. Pyridoxine phosphate + Oxygen <=> Hydrogen peroxide + Pyridoxal phosphate (R00278, EC 1.4.3.5). Catalysed by pyridoxamine 5'-phosphate oxidase: pdxH (OS670_18485).

[UDP-MurNAc biosynthesis, Fru-6P => UDP-MurNAc (module M00995, complete in this genome)]
Step 1: D-Fructose 6-phosphate <=> D-Glucosamine 6-phosphate. L-Glutamine + D-Fructose 6-phosphate <=> L-Glutamate + D-Glucosamine 6-phosphate (R00768, EC 2.6.1.16). Catalysed by glutamine---fructose-6-phosphate transaminase (isomerizing): glmS (OS670_12810).
Step 2: D-Glucosamine 6-phosphate <=> alpha-D-Glucosamine 1-phosphate. alpha-D-Glucosamine 1-phosphate <=> D-Glucosamine 6-phosphate (R02060, EC 5.4.2.10). Catalysed by phosphoglucosamine mutase: glmM (OS670_17300).
Step 3: alpha-D-Glucosamine 1-phosphate <=> N-Acetyl-alpha-D-glucosamine 1-phosphate. Acetyl-CoA + alpha-D-Glucosamine 1-phosphate <=> CoA + N-Acetyl-alpha-D-glucosamine 1-phosphate (R05332, EC 2.3.1.157). Catalysed by bifunctional UDP-N-acetylglucosamine pyrophosphorylase / glucosamine-1-phosphate N-acetyltransferase: glmU (OS670_12795).
Step 4: N-Acetyl-alpha-D-glucosamine 1-phosphate <=> UDP-N-acetyl-alpha-D-glucosamine. UTP + N-Acetyl-alpha-D-glucosamine 1-phosphate <=> Diphosphate + UDP-N-acetyl-alpha-D-glucosamine (R00416, EC 2.7.7.23). Catalysed by bifunctional UDP-N-acetylglucosamine pyrophosphorylase / glucosamine-1-phosphate N-acetyltransferase: glmU.
Step 5: UDP-N-acetyl-alpha-D-glucosamine <=> UDP-N-acetyl-3-(1-carboxyvinyl)-D-glucosamine. Phosphoenolpyruvate + UDP-N-acetyl-alpha-D-glucosamine <=> UDP-N-acetyl-3-(1-carboxyvinyl)-D-glucosamine + Orthophosphate (R00660, EC 2.5.1.7). Catalysed by UDP-N-acetylglucosamine 1-carboxyvinyltransferase: murA (OS670_08695).
Step 6: UDP-N-acetyl-3-(1-carboxyvinyl)-D-glucosamine <=> UDP-N-acetylmuramate. UDP-N-acetylmuramate + NAD+ <=> UDP-N-acetyl-3-(1-carboxyvinyl)-D-glucosamine + NADH + H+ (R03191, EC 1.3.1.98). Catalysed by UDP-N-acetylmuramate dehydrogenase: murB (OS670_19365). Alternatively: UDP-N-acetylmuramate + NADP+ <=> UDP-N-acetyl-3-(1-carboxyvinyl)-D-glucosamine + NADPH + H+ (R03192, EC 1.3.1.98). Catalysed by UDP-N-acetylmuramate dehydrogenase: murB.

[Tryptophan biosynthesis, chorismate => tryptophan (module M00023, complete in this genome)]
Step 1: Chorismate <=> Anthranilate. Chorismate + Ammonia <=> Anthranilate + Pyruvate + H2O (R00985, EC 4.1.3.27). Catalysed by anthranilate synthase component I: trpE (OS670_09235); anthranilate synthase component II: OS670_09230. Alternatively: Chorismate + L-Glutamine <=> Anthranilate + Pyruvate + L-Glutamate (R00986, EC 4.1.3.27). Catalysed by anthranilate synthase component I: trpE; anthranilate synthase component II: OS670_09230.
Step 2: Anthranilate <=> N-(5-Phospho-D-ribosyl)anthranilate. N-(5-Phospho-D-ribosyl)anthranilate + Diphosphate <=> Anthranilate + 5-Phospho-alpha-D-ribose 1-diphosphate (R01073, EC 2.4.2.18). Catalysed by anthranilate phosphoribosyltransferase: trpD (OS670_09225).
Step 3: N-(5-Phospho-D-ribosyl)anthranilate <=> 1-(2-Carboxyphenylamino)-1-deoxy-D-ribulose 5-phosphate (R03509, EC 5.3.1.24). Catalysed by phosphoribosylanthranilate isomerase: OS670_05370.
Step 4: 1-(2-Carboxyphenylamino)-1-deoxy-D-ribulose 5-phosphate <=> Indoleglycerol phosphate. 1-(2-Carboxyphenylamino)-1-deoxy-D-ribulose 5-phosphate <=> Indoleglycerol phosphate + CO2 + H2O (R03508, EC 4.1.1.48). Catalysed by indole-3-glycerol phosphate synthase: trpC (OS670_09220).
Step 5: Indoleglycerol phosphate <=> L-Tryptophan. L-Serine + Indoleglycerol phosphate <=> L-Tryptophan + D-Glyceraldehyde 3-phosphate + H2O (R02722, EC 4.2.1.20). Catalysed by tryptophan synthase alpha chain: trpA (OS670_12970); tryptophan synthase beta chain: trpB (OS670_12975).

[Ornithine biosynthesis, glutamate => ornithine (module M00028, complete in this genome)]
Step 1: L-Glutamate <=> N-Acetyl-L-glutamate. Acetyl-CoA + L-Glutamate <=> CoA + N-Acetyl-L-glutamate (R00259, EC 2.3.1.1). Catalysed by glutamate N-acetyltransferase / amino-acid N-acetyltransferase: argJ (OS670_17920); amino-acid N-acetyltransferase: argA (OS670_13715).
Step 2: N-Acetyl-L-glutamate <=> N-Acetyl-L-glutamate 5-phosphate. ATP + N-Acetyl-L-glutamate <=> ADP + N-Acetyl-L-glutamate 5-phosphate (R02649, EC 2.7.2.8). Catalysed by acetylglutamate kinase: argB (OS670_10335).
Step 3: N-Acetyl-L-glutamate 5-phosphate <=> N-Acetyl-L-glutamate 5-semialdehyde. N-Acetyl-L-glutamate 5-semialdehyde + Orthophosphate + NADP+ <=> N-Acetyl-L-glutamate 5-phosphate + NADPH + H+ (R03443, EC 1.2.1.38). Catalysed by N-acetyl-gamma-glutamyl-phosphate reductase: argC (OS670_09595).
Step 4: N-Acetyl-L-glutamate 5-semialdehyde <=> N-Acetylornithine. N-Acetylornithine + 2-Oxoglutarate <=> N-Acetyl-L-glutamate 5-semialdehyde + L-Glutamate (R02283, EC 2.6.1.11). Catalysed by acetylornithine/N-succinyldiaminopimelate aminotransferase: OS670_05035.
Step 5: N-Acetylornithine <=> L-Ornithine. N-Acetylornithine + H2O <=> Acetate + L-Ornithine (R00669, EC 3.5.1.16). Catalysed by acetylornithine deacetylase: argE (OS670_13710). Alternatively: N-Acetylornithine + L-Glutamate <=> L-Ornithine + N-Acetyl-L-glutamate (R02282, EC 2.3.1.35). Catalysed by glutamate N-acetyltransferase / amino-acid N-acetyltransferase: argJ.

[Threonine biosynthesis, aspartate => homoserine => threonine (module M00018, complete in this genome)]
Step 1: L-Aspartate <=> 4-Phospho-L-aspartate. Reaction R00480 (OS670_06120, OS670_11375), as in step 1 of module M00016.
Step 2: 4-Phospho-L-aspartate <=> L-Aspartate 4-semialdehyde. Reaction R02291 (asd), as in step 2 of module M00016.
Step 3: L-Aspartate 4-semialdehyde <=> L-Homoserine. L-Homoserine + NAD+ <=> L-Aspartate 4-semialdehyde + NADH + H+ (R01773, EC 1.1.1.3). Catalysed by homoserine dehydrogenase: OS670_07770. Alternatively: L-Homoserine + NADP+ <=> L-Aspartate 4-semialdehyde + NADPH + H+ (R01775, EC 1.1.1.3). Catalysed by homoserine dehydrogenase: OS670_07770.
Step 4: L-Homoserine <=> O-Phospho-L-homoserine. ATP + L-Homoserine <=> ADP + O-Phospho-L-homoserine (R01771, EC 2.7.1.39). Catalysed by phosphoserine / homoserine phosphotransferase: thrH (OS670_04160); homoserine kinase type II: OS670_11920.
Step 5: O-Phospho-L-homoserine <=> L-Threonine. O-Phospho-L-homoserine + H2O <=> L-Threonine + Orthophosphate (R01466, EC 4.2.3.1). Catalysed by threonine synthase: thrC (OS670_07765).

[Denitrification, nitrate => nitrogen (module M00529, complete in this genome)]
Step 1: Nitrate <=> Nitrite. Nitrite + Acceptor + H2O <=> Nitrate + Reduced acceptor (R00798, EC 1.7.99.-). Catalysed by nitrate reductase / nitrite oxidoreductase, alpha subunit: OS670_03460; nitrate reductase / nitrite oxidoreductase, beta subunit: narH (OS670_03455); assimilatory nitrate reductase catalytic subunit: OS670_01030; nitrate reductase gamma subunit: narI (OS670_03445); nitrate reductase (cytochrome): napA (OS670_06235); nitrate reductase (cytochrome), electron transfer subunit: OS670_06240.
Alternative to step 1: Nitrate <=> Nitrite. 2 Ferrocytochrome + Nitrate <=> 2 Ferricytochrome + Nitrite + H2O (R03071, EC 1.9.6.1). Catalysed by nitrate reductase (cytochrome): napA.
Step 2: Nitrite <=> Nitric oxide. Nitric oxide + H2O + Ferricytochrome c <=> Nitrite + Ferrocytochrome c + H+ (R00783, EC 1.7.2.1). Catalysed by nitrite reductase (NO-forming): nirK (OS670_01620); nitrite reductase (NO-forming) / hydroxylamine reductase: OS670_09355. Alternatively: Nitric oxide + H2O + Oxidized azurin <=> Nitrite + Reduced azurin + H+ (R00785, EC 1.7.2.1). Catalysed by nitrite reductase (NO-forming): nirK; nitrite reductase (NO-forming) / hydroxylamine reductase: OS670_09355.
Step 3: Nitric oxide <=> Nitrous oxide. 2 Nitric oxide + 2 Ferrocytochrome c + 2 H+ <=> Nitrous oxide + 2 Ferricytochrome c + H2O (R00294, EC 1.7.2.5). Catalysed by nitric oxide reductase subunit C: OS670_09335, OS670_15845; nitric oxide reductase subunit B: OS670_09330, OS670_15840.
Step 4: Nitrous oxide <=> Nitrogen. Nitrogen + 2 Ferricytochrome c + H2O <=> Nitrous oxide + 2 Ferrocytochrome c + 2 H+ (R02804, EC 1.7.2.4). Catalysed by nitrous-oxide reductase: nosZ (OS670_09485).

[Pyrimidine deoxyribonucleotide biosynthesis, UDP => dTTP (module M00938, complete in this genome)]
Step 1: UDP <=> dUDP. Reaction R02018 (OS670_13655, OS670_19040, OS670_19035), as in step 7 of module M00053.
Step 2: dUDP <=> dUTP. Reaction R02331 (ndk), as in step 8 of module M00053.
Step 3: dUTP <=> dUMP. dUTP + H2O <=> dUMP + Diphosphate (R02100, EC 3.6.1.23). Catalysed by dUTP diphosphatase: dut (OS670_10325).
Step 4: dUMP <=> dTMP. dUMP + 5,10-Methylenetetrahydrofolate <=> Dihydrofolate + dTMP (R02101, EC 2.1.1.45). Catalysed by thymidylate synthase: OS670_14615.
Step 5: dTMP <=> dTDP. ATP + dTMP <=> ADP + dTDP (R02094, EC 2.7.4.9). Catalysed by dTMP kinase: tmk (OS670_19445).
Step 6: dTDP <=> dTTP. ATP + dTDP <=> ADP + dTTP (R02093, EC 2.7.4.6). Catalysed by nucleoside-diphosphate kinase: ndk.

[Adenine ribonucleotide degradation, AMP => Urate (module M00958, complete in this genome)]
Step 1: AMP <=> IMP. Reaction R00181. No gene is listed for this step.
Step 2: IMP <=> Inosine. IMP + H2O <=> Inosine + Orthophosphate (R01126, EC 3.1.3.5, 3.1.3.-). Catalysed by 5'/3'-nucleotidase: surE (OS670_18695); GMP/IMP 5'-nucleotidase: yrfG (OS670_14200).
Step 3: From the substrate of step 1: AMP <=> Adenosine. AMP + H2O <=> Adenosine + Orthophosphate (R00183, EC 3.1.3.5). Catalysed by 5'/3'-nucleotidase: surE.
Step 4: Adenosine <=> Inosine. Adenosine + H2O <=> Inosine + Ammonia (R01560, EC 3.5.4.4). Catalysed by purine-nucleoside/S-methyl-5'-thioadenosine phosphorylase / adenosine deaminase: pgeF (OS670_09630).
Step 5: Inosine <=> Hypoxanthine. Inosine + Orthophosphate <=> Hypoxanthine + alpha-D-Ribose 1-phosphate (R01863, EC 2.4.2.1). Catalysed by purine-nucleoside/S-methyl-5'-thioadenosine phosphorylase / adenosine deaminase: pgeF; purine/pyrimidine-nucleoside phosphorylase: OS670_05235.
Step 6: Hypoxanthine <=> Xanthine. Hypoxanthine + NAD+ + H2O <=> Xanthine + NADH + H+ (R01768, EC 1.17.1.4). Catalysed by xanthine dehydrogenase YagR molybdenum-binding subunit: OS670_15745; xanthine dehydrogenase YagS FAD-binding subunit: OS670_15740; xanthine dehydrogenase small subunit: xdhA (OS670_18295); xanthine dehydrogenase large subunit: xdhB (OS670_18290); xanthine dehydrogenase YagT iron-sulfur-binding subunit: OS670_15735.
Step 7: Xanthine <=> Urate. Xanthine + NAD+ + H2O <=> Urate + NADH + H+ (R02103, EC 1.17.1.4). Catalysed by xanthine dehydrogenase YagR molybdenum-binding subunit: OS670_15745; xanthine dehydrogenase YagS FAD-binding subunit: OS670_15740; xanthine dehydrogenase small subunit: xdhA; xanthine dehydrogenase large subunit: xdhB; xanthine dehydrogenase YagT iron-sulfur-binding subunit: OS670_15735.

[Guanine ribonucleotide biosynthesis, IMP => GDP,GTP (module M00050, complete in this genome)]
Step 1: IMP <=> Xanthosine 5'-phosphate. IMP + NAD+ + H2O <=> Xanthosine 5'-phosphate + NADH + H+ (R01130, EC 1.1.1.205). Catalysed by IMP dehydrogenase: guaB (OS670_19695).
Step 2: Xanthosine 5'-phosphate <=> GMP. ATP + Xanthosine 5'-phosphate + Ammonia <=> AMP + Diphosphate + GMP (R01230, EC 6.3.5.2). Catalysed by GMP synthase (glutamine-hydrolysing): guaA (OS670_19700). Alternatively: ATP + Xanthosine 5'-phosphate + L-Glutamine + H2O <=> AMP + Diphosphate + GMP + L-Glutamate (R01231, EC 6.3.5.2). Catalysed by GMP synthase (glutamine-hydrolysing): guaA.
Step 3: GMP <=> GDP. ATP + GMP <=> ADP + GDP (R00332, EC 2.7.4.8). Catalysed by guanylate kinase: gmk (OS670_14835).
Step 4: GDP <=> GTP. ATP + GDP <=> ADP + GTP (R00330, EC 2.7.4.6). Catalysed by nucleoside-diphosphate kinase: ndk.

[Pyrimidine ribonucleotide biosynthesis, UMP => UDP/UTP,CDP/CTP (module M00052, complete in this genome)]
Step 1: UMP <=> UDP. ATP + UMP <=> ADP + UDP (R00158, EC 2.7.4.22). Catalysed by uridylate kinase: pyrH (OS670_18550).
Step 2: UDP <=> UTP. ATP + UDP <=> ADP + UTP (R00156, EC 2.7.4.6). Catalysed by nucleoside-diphosphate kinase: ndk.
Step 3: UTP <=> CTP. ATP + UTP + Ammonia <=> ADP + Orthophosphate + CTP (R00571, EC 6.3.4.2). Catalysed by CTP synthase: OS670_18630. Alternatively: ATP + UTP + L-Glutamine + H2O <=> ADP + Orthophosphate + CTP + L-Glutamate (R00573, EC 6.3.4.2). Catalysed by CTP synthase: OS670_18630.
Step 4: CTP <=> CDP. ATP + CDP <=> ADP + CTP (R00570, EC 2.7.4.6). Catalysed by nucleoside-diphosphate kinase: ndk.

[Ectoine biosynthesis, aspartate => ectoine (module M00033, complete in this genome)]
Step 1: L-Aspartate <=> 4-Phospho-L-aspartate. Reaction R00480 (OS670_06120, OS670_11375), as in step 1 of module M00016.
Step 2: 4-Phospho-L-aspartate <=> L-Aspartate 4-semialdehyde. Reaction R02291 (asd), as in step 2 of module M00016.
Step 3: L-Aspartate 4-semialdehyde <=> L-2,4-Diaminobutanoate. L-Glutamate + L-Aspartate 4-semialdehyde <=> 2-Oxoglutarate + L-2,4-Diaminobutanoate (R06977, EC 2.6.1.76). Catalysed by diaminobutyrate-2-oxoglutarate transaminase: ectB (OS670_11360).
Step 4: L-2,4-Diaminobutanoate <=> N(gamma)-Acetyldiaminobutyrate. L-2,4-Diaminobutanoate + Acetyl-CoA <=> N(gamma)-Acetyldiaminobutyrate + CoA (R06978, EC 2.3.1.178). Catalysed by L-2,4-diaminobutyric acid acetyltransferase: ectA (OS670_11355).
Step 5: N(gamma)-Acetyldiaminobutyrate <=> Ectoine. N(gamma)-Acetyldiaminobutyrate <=> H2O + Ectoine (R06979, EC 4.2.1.108). Catalysed by L-ectoine synthase: OS670_11365.

[Tyrosine degradation, tyrosine => homogentisate (module M00044, complete in this genome)]
Step 1: L-Tyrosine <=> 3-(4-Hydroxyphenyl)pyruvate. L-Tyrosine + 2-Oxoglutarate <=> 3-(4-Hydroxyphenyl)pyruvate + L-Glutamate (R00734, EC 2.6.1.1, 2.6.1.57, 2.6.1.9). Catalysed by aspartate aminotransferase: OS670_16180; histidinol-phosphate aminotransferase: hisC; aromatic-amino-acid transaminase: OS670_00695.
Step 2: 3-(4-Hydroxyphenyl)pyruvate <=> Homogentisate. 3-(4-Hydroxyphenyl)pyruvate + Oxygen <=> Homogentisate + CO2 (R02521, EC 1.13.11.27). Catalysed by 4-hydroxyphenylpyruvate dioxygenase: hppD (OS670_16140).
Step 3: Homogentisate <=> 4-Maleylacetoacetate. Homogentisate + Oxygen <=> 4-Maleylacetoacetate (R02519, EC 1.13.11.5). Catalysed by homogentisate 1,2-dioxygenase: hmgA (OS670_01775).
Step 4: 4-Maleylacetoacetate <=> 4-Fumarylacetoacetate (R03181, EC 5.2.1.2). Catalysed by maleylacetoacetate isomerase: maiA (OS670_16145).
Step 5: 4-Fumarylacetoacetate <=> Acetoacetate + Fumarate. Acetoacetate + Fumarate <=> 4-Fumarylacetoacetate + H2O (R01364, EC 3.7.1.2). Catalysed by fumarylacetoacetase: fahA (OS670_01780).

[NAD biosynthesis, aspartate => quinolinate => NAD (module M00115, complete in this genome)]
Step 1: L-Aspartate <=> Iminoaspartate. L-Aspartate + Oxygen <=> Iminoaspartate + Hydrogen peroxide (R00481, EC 1.4.3.16). Catalysed by L-aspartate oxidase: nadB (OS670_07625).
Step 2: Iminoaspartate <=> Quinolinate. Quinolinate + 2 H2O + Orthophosphate <=> Iminoaspartate + Glycerone phosphate (R04292, EC 2.5.1.72). Catalysed by quinolinate synthase: nadA (OS670_00160).
Step 3: Quinolinate <=> Nicotinate D-ribonucleotide. Nicotinate D-ribonucleotide + Diphosphate + CO2 <=> Quinolinate + 5-Phospho-alpha-D-ribose 1-diphosphate (R03348, EC 2.4.2.19). Catalysed by nicotinate-nucleotide pyrophosphorylase (carboxylating): nadC (OS670_09170).
Step 4: Nicotinate D-ribonucleotide <=> Deamino-NAD+. ATP + Nicotinate D-ribonucleotide <=> Diphosphate + Deamino-NAD+ (R03005, EC 2.7.7.18). Catalysed by nicotinate-nucleotide adenylyltransferase: nadD (OS670_14985).
Step 5: Deamino-NAD+ <=> NAD+. ATP + Deamino-NAD+ + Ammonia <=> AMP + Diphosphate + NAD+ (R00189, EC 6.3.1.5). Catalysed by NAD+ synthase: nadE (OS670_04820).

[Pantothenate biosynthesis, valine/L-aspartate => pantothenate (module M00119, complete in this genome)]
Step 1: L-Valine <=> 3-Methyl-2-oxobutanoic acid. Reaction R01214 (OS670_10485), as in step 5 of module M00019.
Step 2: 3-Methyl-2-oxobutanoic acid <=> 2-Dehydropantoate. 5,10-Methylenetetrahydrofolate + 3-Methyl-2-oxobutanoic acid + H2O <=> Tetrahydrofolate + 2-Dehydropantoate (R01226, EC 2.1.2.11). Catalysed by 3-methyl-2-oxobutanoate hydroxymethyltransferase: panB (OS670_17400).
Step 3: 2-Dehydropantoate <=> (R)-Pantoate. (R)-Pantoate + NADP+ <=> 2-Dehydropantoate + NADPH + H+ (R02472, EC 1.1.1.169). Catalysed by 2-dehydropantoate 2-reductase: OS670_17965.
Step 4: New starting compound: L-Aspartate <=> beta-Alanine. L-Aspartate <=> beta-Alanine + CO2 (R00489, EC 4.1.1.11). Catalysed by aspartate 1-decarboxylase: OS670_17390.
Step 5: (R)-Pantoate + beta-Alanine <=> Pantothenate. ATP + (R)-Pantoate + beta-Alanine <=> AMP + Diphosphate + Pantothenate (R02473, EC 6.3.2.1). Catalysed by pantoate--beta-alanine ligase: panC (OS670_17395).

[Pentose phosphate pathway, non-oxidative phase, fructose-6P => ribose-5P (module M00007, complete in this genome)]
Step 1: D-Fructose 6-phosphate + D-Glyceraldehyde 3-phosphate <=> D-Erythrose 4-phosphate + D-Xylulose 5-phosphate (R01067, EC 2.2.1.1). Catalysed by transketolase: tkt (OS670_10790).
Step 2: D-Erythrose 4-phosphate + D-Fructose 6-phosphate <=> Sedoheptulose 7-phosphate + D-Glyceraldehyde 3-phosphate. Sedoheptulose 7-phosphate + D-Glyceraldehyde 3-phosphate <=> D-Erythrose 4-phosphate + D-Fructose 6-phosphate (R08575, EC 2.2.1.2). Catalysed by transaldolase: tal (OS670_01130).
Step 3: Sedoheptulose 7-phosphate + D-Glyceraldehyde 3-phosphate <=> D-Ribose 5-phosphate + D-Xylulose 5-phosphate (R01641, EC 2.2.1.1). Catalysed by transketolase: tkt.
Step 4: D-Xylulose 5-phosphate <=> D-Ribulose 5-phosphate. D-Ribulose 5-phosphate <=> D-Xylulose 5-phosphate (R01529, EC 5.1.3.1). Catalysed by ribulose-phosphate 3-epimerase: rpe (OS670_09245).
Step 5: D-Ribulose 5-phosphate <=> D-Ribose 5-phosphate. D-Ribose 5-phosphate <=> D-Ribulose 5-phosphate (R01056, EC 5.3.1.6). Catalysed by ribose 5-phosphate isomerase A: rpiA (OS670_14565).

[Coenzyme A biosynthesis, pantothenate => CoA (module M00120, complete in this genome)]
Step 1: Pantothenate <=> D-4'-Phosphopantothenate. ATP + Pantothenate <=> ADP + D-4'-Phosphopantothenate (R03018, EC 2.7.1.33). Catalysed by type III pantothenate kinase: OS670_15380.
Step 2: D-4'-Phosphopantothenate <=> (R)-4'-Phosphopantothenoyl-L-cysteine. CTP + D-4'-Phosphopantothenate + L-Cysteine <=> CMP + Diphosphate + (R)-4'-Phosphopantothenoyl-L-cysteine (R04231, EC 6.3.2.5). Catalysed by phosphopantothenoylcysteine decarboxylase / phosphopantothenate---cysteine ligase: coaBC (OS670_10320).
Step 3: (R)-4'-Phosphopantothenoyl-L-cysteine <=> Pantetheine 4'-phosphate. (R)-4'-Phosphopantothenoyl-L-cysteine <=> Pantetheine 4'-phosphate + CO2 (R03269, EC 4.1.1.36). Catalysed by phosphopantothenoylcysteine decarboxylase / phosphopantothenate---cysteine ligase: coaBC.
Step 4: Pantetheine 4'-phosphate <=> Dephospho-CoA. ATP + Pantetheine 4'-phosphate <=> Diphosphate + Dephospho-CoA (R03035, EC 2.7.7.3). Catalysed by pantetheine-phosphate adenylyltransferase: coaD (OS670_11165).
Step 5: Dephospho-CoA <=> CoA. ATP + Dephospho-CoA <=> ADP + CoA (R00130, EC 2.7.1.24). Catalysed by dephospho-CoA kinase: coaE (OS670_08625).

[Biotin biosynthesis, pimeloyl-ACP/CoA => biotin (module M00123, complete in this genome)]
Step 1: Pimeloyl-[acyl-carrier protein] <=> 8-Amino-7-oxononanoate. Pimeloyl-[acyl-carrier protein] + L-Alanine <=> 8-Amino-7-oxononanoate + Acyl-carrier protein + CO2 (R10124, EC 2.3.1.47). Catalysed by 8-amino-7-oxononanoate synthase: bioF (OS670_15095).
Step 2: New starting compound: Pimeloyl-CoA <=> 8-Amino-7-oxononanoate. Pimeloyl-CoA + L-Alanine <=> 8-Amino-7-oxononanoate + CoA + CO2 (R03210, EC 2.3.1.47). Catalysed by 8-amino-7-oxononanoate synthase: bioF.
Step 3: 8-Amino-7-oxononanoate <=> 7,8-Diaminononanoate. S-Adenosyl-L-methionine + 8-Amino-7-oxononanoate <=> S-Adenosyl-4-methylthio-2-oxobutanoate + 7,8-Diaminononanoate (R03231, EC 2.6.1.62). Catalysed by adenosylmethionine---8-amino-7-oxononanoate aminotransferase: OS670_10905.
Step 4: 7,8-Diaminononanoate <=> Dethiobiotin. ATP + 7,8-Diaminononanoate + CO2 <=> ADP + Orthophosphate + Dethiobiotin (R03182, EC 6.3.3.3). Catalysed by dethiobiotin synthetase: bioD (OS670_15110).
Step 5: Dethiobiotin <=> Biotin. Dethiobiotin + Sulfur donor + 2 S-Adenosyl-L-methionine + 2 e- + 2 H+ <=> Biotin + 2 L-Methionine + 2 5'-Deoxyadenosine (R01078, EC 2.8.1.6). Catalysed by biotin synthase: bioB (OS670_15090).

[Galactonate degradation, De Ley-Doudoroff pathway, galactonate => glycerate-3P (module M00552, complete in this genome)]
Step 1: D-Galactonate <=> 2-Dehydro-3-deoxy-D-galactonate. D-Galactonate <=> 2-Dehydro-3-deoxy-D-galactonate + H2O (R03033, EC 4.2.1.6). Catalysed by galactonate dehydratase: dgoD (OS670_04445).
Step 2: 2-Dehydro-3-deoxy-D-galactonate <=> 2-Dehydro-3-deoxy-6-phospho-D-galactonate. ATP + 2-Dehydro-3-deoxy-D-galactonate <=> ADP + 2-Dehydro-3-deoxy-6-phospho-D-galactonate (R03387, EC 2.7.1.58). Catalysed by 2-dehydro-3-deoxygalactonokinase: OS670_04455.
Step 3: 2-Dehydro-3-deoxy-6-phospho-D-galactonate <=> D-Glyceraldehyde 3-phosphate. 2-Dehydro-3-deoxy-6-phospho-D-galactonate <=> Pyruvate + D-Glyceraldehyde 3-phosphate (R01064, EC 4.1.2.21). Catalysed by 2-dehydro-3-deoxyphosphogalactonate aldolase: OS670_04450.
Step 4: D-Glyceraldehyde 3-phosphate <=> 3-Phospho-D-glyceroyl phosphate. Reaction R01061 (gap, OS670_19245), as in step 5 of module M00003.
Step 5: 3-Phospho-D-glyceroyl phosphate <=> 3-Phospho-D-glycerate. Reaction R01512 (OS670_10780), as in step 4 of module M00003.

[Molybdenum cofactor biosynthesis, GTP => molybdenum cofactor (module M00880, complete in this genome)]
Step 1: GTP <=> (8S)-3',8-Cyclo-7,8-dihydroguanosine 5'-triphosphate. GTP + S-Adenosyl-L-methionine + Reduced acceptor <=> (8S)-3',8-Cyclo-7,8-dihydroguanosine 5'-triphosphate + 5'-Deoxyadenosine + L-Methionine + Acceptor (R09394, EC 4.1.99.22). Catalysed by GTP 3',8-cyclase: moaA (OS670_01730), moaA (OS670_03435).
Step 2: (8S)-3',8-Cyclo-7,8-dihydroguanosine 5'-triphosphate <=> Precursor Z. (8S)-3',8-Cyclo-7,8-dihydroguanosine 5'-triphosphate + H2O <=> Precursor Z + Diphosphate (R11372, EC 4.6.1.17). Catalysed by cyclic pyranopterin monophosphate synthase: moaC (OS670_07910).
Step 3: Precursor Z <=> Molybdopterin. Precursor Z + 2 Thiocarboxy-[sulfur-carrier protein] <=> Molybdopterin + 2 Sulfur-carrier protein (R09395, EC 2.8.1.12). Catalysed by molybdopterin synthase catalytic subunit: moaE (OS670_07900).
Step 4: Molybdopterin <=> Adenylated molybdopterin. ATP + Molybdopterin <=> Diphosphate + Adenylated molybdopterin (R09726, EC 2.7.7.75). Catalysed by molybdopterin adenylyltransferase: moaB (OS670_01375).
Step 5: Adenylated molybdopterin <=> Molybdoenzyme molybdenum cofactor. Adenylated molybdopterin + Molybdate <=> Molybdoenzyme molybdenum cofactor + AMP + H2O (R09735, EC 2.10.1.1). Catalysed by molybdopterin molybdotransferase: OS670_01380.

[Adenine ribonucleotide biosynthesis, IMP => ADP,ATP (module M00049, complete in this genome)]
Step 1: IMP <=> N6-(1,2-Dicarboxyethyl)-AMP. GTP + IMP + L-Aspartate <=> GDP + Orthophosphate + N6-(1,2-Dicarboxyethyl)-AMP (R01135, EC 6.3.4.4). Catalysed by adenylosuccinate synthase: OS670_16705.
Step 2: N6-(1,2-Dicarboxyethyl)-AMP <=> AMP. N6-(1,2-Dicarboxyethyl)-AMP <=> Fumarate + AMP (R01083, EC 4.3.2.2). Catalysed by adenylosuccinate lyase: purB.
Step 3: AMP <=> ADP. ATP + AMP <=> 2 ADP (R00127, EC 2.7.4.3). Catalysed by adenylate kinase: adk (OS670_19840).
Step 4: ADP <=> ATP. ATP + NDP <=> ADP + Nucleoside triphosphate (R00331, EC 2.7.4.6). Catalysed by nucleoside-diphosphate kinase: ndk.

[CMP-KDO biosynthesis, ribulose-5P => CMP-KDO (module M00063, complete in this genome)]
Step 1: D-Ribulose 5-phosphate <=> D-Arabinose 5-phosphate. D-Arabinose 5-phosphate <=> D-Ribulose 5-phosphate (R01530, EC 5.3.1.13). Catalysed by arabinose-5-phosphate isomerase: OS670_08735.
Step 2: D-Arabinose 5-phosphate <=> 3-Deoxy-D-manno-octulosonate 8-phosphate. 3-Deoxy-D-manno-octulosonate 8-phosphate + Orthophosphate <=> Phosphoenolpyruvate + D-Arabinose 5-phosphate + H2O (R03254, EC 2.5.1.55). Catalysed by 2-dehydro-3-deoxyphosphooctonate aldolase (KDO 8-P synthase): kdsA (OS670_18635).
Step 3: 3-Deoxy-D-manno-octulosonate 8-phosphate <=> 3-Deoxy-D-manno-octulosonate. 3-Deoxy-D-manno-octulosonate 8-phosphate + H2O <=> 3-Deoxy-D-manno-octulosonate + Orthophosphate (R03350, EC 3.1.3.45). Catalysed by 3-deoxy-D-manno-octulosonate 8-phosphate phosphatase (KDO 8-P phosphatase): OS670_08740.
Step 4: 3-Deoxy-D-manno-octulosonate <=> CMP-3-deoxy-D-manno-octulosonate. CTP + 3-Deoxy-D-manno-octulosonate <=> Diphosphate + CMP-3-deoxy-D-manno-octulosonate (R03351, EC 2.7.7.38). Catalysed by 3-deoxy-manno-octulosonate cytidylyltransferase (CMP-KDO synthetase): kdsB (OS670_19355).

[Entner-Doudoroff pathway, glucose-6P => glyceraldehyde-3P + pyruvate (module M00008, complete in this genome)]
Step 1: beta-D-Glucose 6-phosphate <=> D-Glucono-1,5-lactone 6-phosphate. beta-D-Glucose 6-phosphate + NADP+ <=> D-Glucono-1,5-lactone 6-phosphate + NADPH + H+ (R02736, EC 1.1.1.363, 1.1.1.49). Catalysed by glucose-6-phosphate 1-dehydrogenase: zwf (OS670_04905), zwf (OS670_11350).
Step 2: D-Glucono-1,5-lactone 6-phosphate <=> 6-Phospho-D-gluconate. D-Glucono-1,5-lactone 6-phosphate + H2O <=> 6-Phospho-D-gluconate (R02035, EC 3.1.1.31). Catalysed by 6-phosphogluconolactonase: pgl (OS670_04900); 6-phosphogluconolactonase: OS670_11535.
Step 3: 6-Phospho-D-gluconate <=> 2-Dehydro-3-deoxy-6-phospho-D-gluconate. 6-Phospho-D-gluconate <=> 2-Dehydro-3-deoxy-6-phospho-D-gluconate + H2O (R02036, EC 4.2.1.12). Catalysed by phosphogluconate dehydratase: edd (OS670_04960).
